Path2Models BMID000000140218: Isoquinoline alkaloid biosynthesis
Organism: Pseudomonas stutzeri (strain ATCC 17588 / DSM 5190 / CCUG 11256 / JCM 5965 / LMG 11199 / NCIMB 11358 / Stanier 221)
3 reactions and 5 genes.
The model assigns no subsystems; reactions are grouped by the KEGG pathway of their KEGG reaction, so a group may be only a fragment of its pathway. Arrows are two-way because the pipeline did not curate directions.

- H2O + dopamine + dioxygen <=> 3,4-dihydroxyphenylacetaldehyde + NH4(+) + hydrogen peroxide in the intracellular. 4-(2-Aminoethyl)-1,2-benzenediol:oxygen oxidoreductase(deaminating)(flavin-containing) (EC 1.4.3.21, 1.4.3.4, 1.4.3.6, 1.4.9.2), encoded by PSTAB_1518.
- H(+) + H2O + dioxygen + L-tyrosine zwitterion <=> H(+) + NH4(+) + 3-(4-hydroxyphenyl)pyruvate + hydrogen peroxide in the intracellular. L-Tyrosine:oxygen oxidoreductase (deaminating) (EC 1.4.3.2), encoded by PSTAB_0950 or PSTAB_2220 or PSTAB_3038 or PSTAB_3536.
- 2-oxoglutarate + L-tyrosine zwitterion <=> 3-(4-hydroxyphenyl)pyruvate + L-glutamate in the intracellular. L-tyrosine:2-oxoglutarate aminotransferase (EC 2.6.1.1, 2.6.1.5, 2.6.1.57, 2.6.1.9), encoded by PSTAB_0950 or PSTAB_2220 or PSTAB_3038 or PSTAB_3536.

Genes: PSTAB_1518, PSTAB_0950, PSTAB_2220, PSTAB_3038, PSTAB_3536